One subsystem of filtered-Reactions.tbl (DriesClose/Validation-PaRMMoSaHN), a genome-scale metabolic model of an organism or community that the file does not name: 5 reactions and 1 gene.

- H2O + GTP -> 2 H+ + Formate + 7,8-Dihydroneopterin 3'-triphosphate in the cytosol. GTP 7,8-8,9-dihydrolase (EC 3.5.4.16), encoded by EABAIN_06155.
- H2O + Formamidopyrimidine nucleoside triphosphate <-> H+ + Formate + 2,5-Diaminopyrimidine nucleoside triphosphate in the cytosol. formamidopyrimidine nucleoside triphosphate amidohydrolase (EC 3.5.4.16), encoded by EABAIN_06155.
- 2,5-Diaminopyrimidine nucleoside triphosphate <-> 2,5-Diamino-6-(5'-triphosphoryl-3',4'-trihydroxy-2'-oxopentyl)- amino-4-oxopyrimidine in the cytosol. 2,5-Diaminopyrimidine nucleoside triphosphate mutase (EC 3.5.4.16), encoded by EABAIN_06155.
- 2,5-Diamino-6-(5'-triphosphoryl-3',4'-trihydroxy-2'-oxopentyl)- amino-4-oxopyrimidine -> H2O + 7,8-Dihydroneopterin 3'-triphosphate in the cytosol. 2-Amino-4-hydroxy-6-(erythro-1,2,3-trihydroxypropyl) dihydropteridine triphosphate hydrolase (EC 3.5.4.16), encoded by EABAIN_06155.
- H2O + GTP -> H+ + Formamidopyrimidine nucleoside triphosphate in the cytosol. GTP 8,9-hydrolase (EC 3.5.4.16), encoded by EABAIN_06155.

Subsystem: threo-tetrahydrobiopterin biosynthesis